One subsystem of AGORA2 Bacillus cereus F65185, a genome-scale metabolic model of Bacillus cereus F65185, version 2.01: 5 reactions and 6 genes.

1. Acetyl-CoA:cortisol O-acetyltransferase
   Acetyl-CoA + cortisol <-> CoA + Hydrocortisone acetate  (cytosol)
   Genes: WP_000476497.1

2. 4,5alpha-dihydrocortisone:NADP+ delta4-oxidoreductase
   4,5alpha-Dihydrocortisone + NADP+ <-> cortisone + H+ + NADPH  (cytosol)
   Genes: WP_001063575.1

3. 3alpha,7alpha,24-trihydroxy-5beta-cholestanoyl-CoA oxidoreductase (NAD)
   25(S)-trihydroxycoprostanoyl-CoA + NAD+ <-> 3a,7a-Dihydroxy-5b-24-oxocholestanoyl-CoA + H+ + NADH  (cytosol)
   Genes: WP_000486378.1 or BCERE0025_RS24615

4. cholesterol ester acylhydrolase
   H2O + cholesterol ester <-> R total 2 position + cholesterol + H+  (cytosol)
   Genes: BCERE0025_RS11775

5. ergosterol:NADP+ D24(241)-oxidoreductase
   Ergosterol + NADP+ <-> Ergosta-5,7,22,24,(28)-tetraen-3beta-ol + H+ + NADPH  (cytosol)
   Genes: WP_000008044.1

Subsystem: Steroid metabolism